One subsystem of bin_23_metaspades (gzampieri/coco_paper), a genome-scale metabolic model of an organism or community that the file does not name: 8 reactions and 1 gene.
The model file names no subsystems; reactions are grouped by the subsystem or pathway that their identifiers have in BiGG, VMH, KEGG or MetaCyc, so a group may be only a fragment of its pathway.

reaction | equation | compartment | EC | gene rule | PMID
Acetyl-CoA C-acetyltransferase | 2 Acetyl-CoA <-> Acetoacetyl-CoA + CoA | cytosol | 2.3.1.9 | bin_23_metaspades__1_1249 | -
Acetyl-CoA C-acyltransferase (butanoyl-CoA) (r) | Acetyl-CoA + Butanoyl-CoA <-> 3-Oxohexanoyl-CoA + CoA | cytosol | 2.3.1.9 | - | -
3-hydroxyacyl-CoA dehydrogenase (3-oxohexanoyl-CoA) | 3-Oxohexanoyl-CoA + H+ + NADH <-> (S)-3-Hydroxyhexanoyl-CoA + NAD+ | cytosol | 1.1.1.35 | - | -
3-hydroxyacyl-CoA dehydratase (3-hydroxyhexanoyl-CoA) | (S)-3-Hydroxyhexanoyl-CoA <-> H2O + Trans-Hex-2-enoyl-CoA | cytosol | 4.2.1.74 | - | -
Acyl-CoA dehydrogenase (hexanoyl-CoA) | FAD + Hexanoyl-CoA (n-C6:0CoA) <-> FADH2 + Trans-Hex-2-enoyl-CoA | cytosol | 1.3.99.3 | - | -
Acetyl-CoA carboxylase | Acetyl-CoA + ATP + Bicarbonate -> ADP + H+ + Malonyl-CoA + Phosphate | cytosol | 6.4.1.2 | - | -
Acyl-CoA dehydrogenase (tetradecanoyl-CoA) | FAD + Tetradecanoyl-CoA (n-C14:0CoA) <-> FADH2 + Trans-Tetradec-2-enoyl-CoA | cytosol | 1.3.99.3 | - | -
3-cis-2-trans-enoyl-CoA isomerase | Tetradecenoyl-CoA (n-C14:1CoA) <-> Trans-Tetradec-2-enoyl-CoA | cytosol | 5.3.3.8 | - | -

Subsystem: Membrane Lipid Metabolism